BiGGr 562_46743: Citric Acid Cycle
Organism: Escherichia coli (genome 562.46743)
12 reactions and 21 genes.
The model file names no subsystems; reactions are grouped by the subsystem or pathway that their identifiers have in BiGG, VMH, KEGG or MetaCyc, so a group may be only a fragment of its pathway.

- 2-demethylmenaquinol-8 + fumarate(2-) → 2-demethylmenaquinone-8 + succinate(2-) in the cytosol. fumarate reductase (EC 1.3.99.1), encoded by CICGLJBL_04903 and CICGLJBL_04904 and CICGLJBL_04902 and CICGLJBL_04901.
- ATP(4-) + coenzyme A(4-) + succinate(2-) ⇌ ADP(3-) + phosphate + succinyl-CoA(5-) in the cytosol. succinyl-CoA synthetase (ADP-forming) (EC 6.2.1.5), encoded by CICGLJBL_03916 and CICGLJBL_03917.
- fumarate(2-) + H2O ⇌ (S)-malate(2-) in the cytosol. fumarase (EC 4.2.1.2), encoded by CICGLJBL_02395 or CICGLJBL_04936 or CICGLJBL_02396.
- (S)-malate(2-) + menaquinone-8 → menaquinol-8 + oxaloacetate(2-) in the cytosol. Malate dehydrogenase (menaquinone 8 as acceptor), encoded by CICGLJBL_01615.
- fumarate(2-) + menaquinol-8 → menaquinone-8 + succinate(2-) in the cytosol. fumarate reductase, encoded by CICGLJBL_04903 and CICGLJBL_04904 and CICGLJBL_04902 and CICGLJBL_04901.
- acetyl-CoA(4-) + H2O + oxaloacetate(2-) → citrate(3-) + coenzyme A(4-) + hydron in the cytosol. citrate synthase (EC 2.3.3.1, 2.3.3.16, 2.3.3.3), encoded by CICGLJBL_03925.
- citrate(3-) → acetate + oxaloacetate(2-) in the cytosol. Citrate lyase (EC 4.1.3.6), encoded by CICGLJBL_04023 and CICGLJBL_04020 and CICGLJBL_04021 and CICGLJBL_04022.
- 2-oxoglutarate(2-) + coenzyme A(4-) + NAD(1-) → CO2 + NADH(2-) + succinyl-CoA(5-) in the cytosol. 2-Oxogluterate dehydrogenase (EC 1.2.1.52, 1.2.4.2, 1.8.1.4), encoded by CICGLJBL_03918 and CICGLJBL_04560 and CICGLJBL_03919.
- (S)-malate(2-) + ubiquinone-8 → oxaloacetate(2-) + ubiquinol-8 in the cytosol. Malate dehydrogenase (ubiquinone 8 as acceptor), encoded by CICGLJBL_01615.
- (S)-malate(2-) + dioxygen → hydrogen peroxide + oxaloacetate(2-) in the cytosol. malate oxidase (EC 1.1.5.4), no gene assigned.
- cis-aconitate(3-) + H2O ⇌ isocitrate(3-) in the cytosol. aconitase (half-reaction B, Isocitrate hydro-lyase) (EC 4.2.1.3), encoded by CICGLJBL_04558 or CICGLJBL_02518.
- isocitrate(3-) + NADP(3-) ⇌ 2-oxoglutarate(2-) + CO2 + NADPH(4-) in the cytosol. isocitrate dehydrogenase (NADP) (EC 1.1.1.42), encoded by CICGLJBL_03091.

Genes: CICGLJBL_03925, CICGLJBL_03091, CICGLJBL_04903, CICGLJBL_04904, CICGLJBL_04902, CICGLJBL_04901, CICGLJBL_02395, CICGLJBL_04936, CICGLJBL_02396, CICGLJBL_04023, CICGLJBL_04020, CICGLJBL_04021, CICGLJBL_04022, CICGLJBL_03918, CICGLJBL_04560, CICGLJBL_03919, CICGLJBL_01615, CICGLJBL_03916, CICGLJBL_03917, CICGLJBL_04558, CICGLJBL_02518